melibiose degradation in an organism or community that the file does not name
Subsystem of BO (cumbof/muODE), a genome-scale metabolic model of an organism or community that the file does not name. It holds 31 reactions and 13 genes.

1. Galactosylglycerol galactohydrolase (rxn00819_c0), EC 3.2.1.22
   H2O + Galactosylglycerol -> Glycerol + Galactose  (cytosol)
   Genes: CP012938_1_2387 or CP012938_1_2463 or CP012938_1_2665 or CP012938_1_2866 or CP012938_1_3105 or CP012938_1_3485 or CP012938_1_3656 or CP012938_1_3713 or CP012938_1_3745 or CP012938_1_4038 or CP012938_1_4692 or CP012938_1_9 or CP012938_1_945

2. 3-O-alpha-D-Galactosyl-1D-myo-inositol galactohydrolase (rxn00890_c0), EC 3.2.1.22
   H2O + Galactinol -> Galactose + L-Inositol  (cytosol)
   Genes: CP012938_1_2387 or CP012938_1_2463 or CP012938_1_2665 or CP012938_1_2866 or CP012938_1_3105 or CP012938_1_3485 or CP012938_1_3656 or CP012938_1_3713 or CP012938_1_3745 or CP012938_1_4038 or CP012938_1_4692 or CP012938_1_9 or CP012938_1_945

3. Epimelibiose galactohydrolase (rxn00977_c0), EC 3.2.1.22
   H2O + Epimelibiose -> Galactose + D-Mannose  (cytosol)
   Genes: CP012938_1_2387 or CP012938_1_2463 or CP012938_1_2665 or CP012938_1_2866 or CP012938_1_3105 or CP012938_1_3485 or CP012938_1_3656 or CP012938_1_3713 or CP012938_1_3745 or CP012938_1_4038 or CP012938_1_4692 or CP012938_1_9 or CP012938_1_945

4. Melibiitol galactohydrolase (rxn02093_c0), EC 3.2.1.22
   H2O + Melibiitol -> Galactose + Sorbitol  (cytosol)
   Genes: CP012938_1_2387 or CP012938_1_2463 or CP012938_1_2665 or CP012938_1_2866 or CP012938_1_3105 or CP012938_1_3485 or CP012938_1_3656 or CP012938_1_3713 or CP012938_1_3745 or CP012938_1_4038 or CP012938_1_4692 or CP012938_1_9 or CP012938_1_945

5. D-Galactosyl-D-galactosyl-D-glucosyl-N-acylsphingosine (rxn02492_c0), EC 3.2.1.22
   H2O + D-Galactosyl-D-galactosyl-D-glucosyl-N-acylsphingosine -> Galactose + LacCer  (cytosol)
   Genes: CP012938_1_2387 or CP012938_1_2463 or CP012938_1_2665 or CP012938_1_2866 or CP012938_1_3105 or CP012938_1_3485 or CP012938_1_3656 or CP012938_1_3713 or CP012938_1_3745 or CP012938_1_4038 or CP012938_1_4692 or CP012938_1_9 or CP012938_1_945

6. a-galactosidase (stachyose) (rxn02596_c0), EC 3.2.1.22
   H2O + Stachyose -> Galactose + Melitose  (cytosol)
   Genes: CP012938_1_2387 or CP012938_1_2463 or CP012938_1_2665 or CP012938_1_2866 or CP012938_1_3105 or CP012938_1_3485 or CP012938_1_3656 or CP012938_1_3713 or CP012938_1_3745 or CP012938_1_4038 or CP012938_1_4692 or CP012938_1_9 or CP012938_1_945

7. Raffinose galactohydrolase (rxn00818_c0), EC 3.2.1.22
   H2O + Melitose -> Sucrose + Galactose  (cytosol)
   Genes: CP012938_1_2387 or CP012938_1_2463 or CP012938_1_2665 or CP012938_1_2866 or CP012938_1_3105 or CP012938_1_3485 or CP012938_1_3656 or CP012938_1_3713 or CP012938_1_3745 or CP012938_1_4038 or CP012938_1_4692 or CP012938_1_9 or CP012938_1_945

8. Raffinose galactohydrolase (rxn15140_c0), EC 3.2.1.22
   H2O + Melitose -> Sucrose + beta D-Galactose  (cytosol)
   Genes: CP012938_1_2387 or CP012938_1_2463 or CP012938_1_2665 or CP012938_1_2866 or CP012938_1_3105 or CP012938_1_3485 or CP012938_1_3656 or CP012938_1_3713 or CP012938_1_3745 or CP012938_1_4038 or CP012938_1_4692 or CP012938_1_9 or CP012938_1_945

9. Raffinose galactohydrolase (rxn15141_c0), EC 3.2.1.22
   H2O + Melitose -> Sucrose + alpha-D-Galactose  (cytosol)
   Genes: CP012938_1_2387 or CP012938_1_2463 or CP012938_1_2665 or CP012938_1_2866 or CP012938_1_3105 or CP012938_1_3485 or CP012938_1_3656 or CP012938_1_3713 or CP012938_1_3745 or CP012938_1_4038 or CP012938_1_4692 or CP012938_1_9 or CP012938_1_945

10. alpha-galactosidase, putative / melibiase, putative / alpha-D-galactoside galactohydrolase, putative (rxn02822_c0), EC 3.2.1.22
   H2O + Digalactosylceramide <-> Cerebroside + Galactose  (cytosol)
   Genes: CP012938_1_2387 or CP012938_1_2463 or CP012938_1_2665 or CP012938_1_2866 or CP012938_1_3105 or CP012938_1_3485 or CP012938_1_3656 or CP012938_1_3713 or CP012938_1_3745 or CP012938_1_4038 or CP012938_1_4692 or CP012938_1_9 or CP012938_1_945

11. alpha-galactosidase, putative / melibiase, putative / alpha-D-galactoside galactohydrolase, putative (rxn06701_c0), EC 3.2.1.22
   H2O + DGDG <-> Galactose + MGDG  (cytosol)
   Genes: CP012938_1_2387 or CP012938_1_2463 or CP012938_1_2665 or CP012938_1_2866 or CP012938_1_3105 or CP012938_1_3485 or CP012938_1_3656 or CP012938_1_3713 or CP012938_1_3745 or CP012938_1_4038 or CP012938_1_4692 or CP012938_1_9 or CP012938_1_945

12. rxn03838 (rxn03838_c0), EC 3.2.1.22
   H2O + Manninotriose -> Galactose + Melibiose  (cytosol)
   Genes: CP012938_1_2387 or CP012938_1_2463 or CP012938_1_2665 or CP012938_1_2866 or CP012938_1_3105 or CP012938_1_3485 or CP012938_1_3656 or CP012938_1_3713 or CP012938_1_3745 or CP012938_1_4038 or CP012938_1_4692 or CP012938_1_9 or CP012938_1_945

13. melibiose galactohydrolase (rxn00817_c0), EC 3.2.1.22
   H2O + Melibiose -> D-Glucose + Galactose  (cytosol)
   Genes: CP012938_1_2387 or CP012938_1_2463 or CP012938_1_2665 or CP012938_1_2866 or CP012938_1_3105 or CP012938_1_3485 or CP012938_1_3656 or CP012938_1_3713 or CP012938_1_3745 or CP012938_1_4038 or CP012938_1_4692 or CP012938_1_9 or CP012938_1_945

14. alpha-D-galactosidase (rxn15138_c0), EC 3.2.1.22
   H2O + Melibiose -> beta-D-Glucose + alpha-D-Galactose  (cytosol)
   Genes: CP012938_1_2387 or CP012938_1_2463 or CP012938_1_2665 or CP012938_1_2866 or CP012938_1_3105 or CP012938_1_3485 or CP012938_1_3656 or CP012938_1_3713 or CP012938_1_3745 or CP012938_1_4038 or CP012938_1_4692 or CP012938_1_9 or CP012938_1_945

15. melibiose galactohydrolase (rxn15139_c0), EC 3.2.1.22
   H2O + Melibiose -> ALPHA-D-GLUCOSE + alpha-D-Galactose  (cytosol)
   Genes: CP012938_1_2387 or CP012938_1_2463 or CP012938_1_2665 or CP012938_1_2866 or CP012938_1_3105 or CP012938_1_3485 or CP012938_1_3656 or CP012938_1_3713 or CP012938_1_3745 or CP012938_1_4038 or CP012938_1_4692 or CP012938_1_9 or CP012938_1_945

16. Digalactosylceramide galactohydrolase (rxn11587_c0), EC 3.2.1.22
   H2O + Digalactosylceramide -> Galactose + Cerebroside  (cytosol)
   Genes: CP012938_1_2387 or CP012938_1_2463 or CP012938_1_2665 or CP012938_1_2866 or CP012938_1_3105 or CP012938_1_3485 or CP012938_1_3656 or CP012938_1_3713 or CP012938_1_3745 or CP012938_1_4038 or CP012938_1_4692 or CP012938_1_9 or CP012938_1_945

17. Digalactosyl-diacylglycerol galactohydrolase (rxn11609_c0), EC 3.2.1.22
   H2O + DGDG -> Galactose + MGDG  (cytosol)
   Genes: CP012938_1_2387 or CP012938_1_2463 or CP012938_1_2665 or CP012938_1_2866 or CP012938_1_3105 or CP012938_1_3485 or CP012938_1_3656 or CP012938_1_3713 or CP012938_1_3745 or CP012938_1_4038 or CP012938_1_4692 or CP012938_1_9 or CP012938_1_945

18. Galactosylglycerol galactohydrolase (rxn15142_c0), EC 3.2.1.22
   H2O + Galactosylglycerol -> Glycerol + beta D-Galactose  (cytosol)
   Genes: CP012938_1_2387 or CP012938_1_2463 or CP012938_1_2665 or CP012938_1_2866 or CP012938_1_3105 or CP012938_1_3485 or CP012938_1_3656 or CP012938_1_3713 or CP012938_1_3745 or CP012938_1_4038 or CP012938_1_4692 or CP012938_1_9 or CP012938_1_945

19. Galactosylglycerol galactohydrolase (rxn15143_c0), EC 3.2.1.22
   H2O + Galactosylglycerol -> Glycerol + alpha-D-Galactose  (cytosol)
   Genes: CP012938_1_2387 or CP012938_1_2463 or CP012938_1_2665 or CP012938_1_2866 or CP012938_1_3105 or CP012938_1_3485 or CP012938_1_3656 or CP012938_1_3713 or CP012938_1_3745 or CP012938_1_4038 or CP012938_1_4692 or CP012938_1_9 or CP012938_1_945

20. 1-alpha-D-Galactosyl-myo-inositol galactohydrolase (rxn15152_c0), EC 3.2.1.22
   H2O + Galactinol -> L-Inositol + beta D-Galactose  (cytosol)
   Genes: CP012938_1_2387 or CP012938_1_2463 or CP012938_1_2665 or CP012938_1_2866 or CP012938_1_3105 or CP012938_1_3485 or CP012938_1_3656 or CP012938_1_3713 or CP012938_1_3745 or CP012938_1_4038 or CP012938_1_4692 or CP012938_1_9 or CP012938_1_945

21. 1-alpha-D-Galactosyl-myo-inositol galactohydrolase (rxn15153_c0), EC 3.2.1.22
   H2O + Galactinol -> L-Inositol + alpha-D-Galactose  (cytosol)
   Genes: CP012938_1_2387 or CP012938_1_2463 or CP012938_1_2665 or CP012938_1_2866 or CP012938_1_3105 or CP012938_1_3485 or CP012938_1_3656 or CP012938_1_3713 or CP012938_1_3745 or CP012938_1_4038 or CP012938_1_4692 or CP012938_1_9 or CP012938_1_945

22. Epimelibiose galactohydrolase (rxn15179_c0), EC 3.2.1.22
   H2O + Epimelibiose -> alpha-D-Galactose + ALPHA-D-MANNOSE  (cytosol)
   Genes: CP012938_1_2387 or CP012938_1_2463 or CP012938_1_2665 or CP012938_1_2866 or CP012938_1_3105 or CP012938_1_3485 or CP012938_1_3656 or CP012938_1_3713 or CP012938_1_3745 or CP012938_1_4038 or CP012938_1_4692 or CP012938_1_9 or CP012938_1_945

23. Melibiitol galactohydrolase (rxn15379_c0), EC 3.2.1.22
   H2O + Melibiitol -> Sorbitol + beta D-Galactose  (cytosol)
   Genes: CP012938_1_2387 or CP012938_1_2463 or CP012938_1_2665 or CP012938_1_2866 or CP012938_1_3105 or CP012938_1_3485 or CP012938_1_3656 or CP012938_1_3713 or CP012938_1_3745 or CP012938_1_4038 or CP012938_1_4692 or CP012938_1_9 or CP012938_1_945

24. Melibiitol galactohydrolase (rxn15380_c0), EC 3.2.1.22
   H2O + Melibiitol -> Sorbitol + alpha-D-Galactose  (cytosol)
   Genes: CP012938_1_2387 or CP012938_1_2463 or CP012938_1_2665 or CP012938_1_2866 or CP012938_1_3105 or CP012938_1_3485 or CP012938_1_3656 or CP012938_1_3713 or CP012938_1_3745 or CP012938_1_4038 or CP012938_1_4692 or CP012938_1_9 or CP012938_1_945

25. R03634 (rxn15417_c0), EC 3.2.1.22
   H2O + Stachyose -> Melitose + beta D-Galactose  (cytosol)
   Genes: CP012938_1_2387 or CP012938_1_2463 or CP012938_1_2665 or CP012938_1_2866 or CP012938_1_3105 or CP012938_1_3485 or CP012938_1_3656 or CP012938_1_3713 or CP012938_1_3745 or CP012938_1_4038 or CP012938_1_4692 or CP012938_1_9 or CP012938_1_945

26. R03634 (rxn15418_c0), EC 3.2.1.22
   H2O + Stachyose -> Melitose + alpha-D-Galactose  (cytosol)
   Genes: CP012938_1_2387 or CP012938_1_2463 or CP012938_1_2665 or CP012938_1_2866 or CP012938_1_3105 or CP012938_1_3485 or CP012938_1_3656 or CP012938_1_3713 or CP012938_1_3745 or CP012938_1_4038 or CP012938_1_4692 or CP012938_1_9 or CP012938_1_945

27. Digalactosylceramide galactohydrolase (rxn15444_c0), EC 3.2.1.22
   H2O + Digalactosylceramide -> beta D-Galactose + Cerebroside  (cytosol)
   Genes: CP012938_1_2387 or CP012938_1_2463 or CP012938_1_2665 or CP012938_1_2866 or CP012938_1_3105 or CP012938_1_3485 or CP012938_1_3656 or CP012938_1_3713 or CP012938_1_3745 or CP012938_1_4038 or CP012938_1_4692 or CP012938_1_9 or CP012938_1_945

28. Digalactosylceramide galactohydrolase (rxn15445_c0), EC 3.2.1.22
   H2O + Digalactosylceramide -> Cerebroside + alpha-D-Galactose  (cytosol)
   Genes: CP012938_1_2387 or CP012938_1_2463 or CP012938_1_2665 or CP012938_1_2866 or CP012938_1_3105 or CP012938_1_3485 or CP012938_1_3656 or CP012938_1_3713 or CP012938_1_3745 or CP012938_1_4038 or CP012938_1_4692 or CP012938_1_9 or CP012938_1_945

29. Digalactosyl-diacylglycerol galactohydrolase (rxn15468_c0), EC 3.2.1.22
   H2O + 2,3-Di-O-acyl-1-O-(6-O-alpha-D-galactosyl-beta-D-galactosyl)-D- glycerol -> beta D-Galactose + MGDG  (cytosol)
   Genes: CP012938_1_2387 or CP012938_1_2463 or CP012938_1_2665 or CP012938_1_2866 or CP012938_1_3105 or CP012938_1_3485 or CP012938_1_3656 or CP012938_1_3713 or CP012938_1_3745 or CP012938_1_4038 or CP012938_1_4692 or CP012938_1_9 or CP012938_1_945

30. Digalactosyl-diacylglycerol galactohydrolase (rxn15469_c0), EC 3.2.1.22
   H2O + 2,3-Di-O-acyl-1-O-(6-O-alpha-D-galactosyl-beta-D-galactosyl)-D- glycerol -> MGDG + alpha-D-Galactose  (cytosol)
   Genes: CP012938_1_2387 or CP012938_1_2463 or CP012938_1_2665 or CP012938_1_2866 or CP012938_1_3105 or CP012938_1_3485 or CP012938_1_3656 or CP012938_1_3713 or CP012938_1_3745 or CP012938_1_4038 or CP012938_1_4692 or CP012938_1_9 or CP012938_1_945

31. R05549 (rxn15541_c0), EC 3.2.1.22
   H2O + Manninotriose -> Melibiose + alpha-D-Galactose  (cytosol)
   Genes: CP012938_1_2387 or CP012938_1_2463 or CP012938_1_2665 or CP012938_1_2866 or CP012938_1_3105 or CP012938_1_3485 or CP012938_1_3656 or CP012938_1_3713 or CP012938_1_3745 or CP012938_1_4038 or CP012938_1_4692 or CP012938_1_9 or CP012938_1_945